One subsystem of AGORA2 Lachnoclostridium nov ERR2230151, a genome-scale metabolic model of Lachnoclostridium nov ERR2230151, version 2.01: 16 reactions and 32 genes.
Reactions are grouped by the subsystem they have in other AGORA2 strains.

1. aspartate kinase, irreversible
   L-aspartate + ATP => 4-Phospho-L-aspartate + ADP  (cytoplasm)
   Genes: ERR2230151.contigs.RAST.CDS.3162 or ERR2230151.contigs.RAST.CDS.1691

2. aspartate-semialdehyde dehydrogenase, EC 1.2.1.11
   L-Aspartate 4-semialdehyde + NADP+ + phosphate <=> 4-Phospho-L-aspartate + H+ + NADPH  (cytoplasm)
   Genes: ERR2230151.contigs.RAST.CDS.2942

3. Choline sulfate sulfohydrolase, EC 3.1.6.6
   Choline sulfate + H2O => Choline + H+ + sulfate  (cytoplasm)
   Genes: ERR2230151.contigs.RAST.CDS.3111 or ERR2230151.contigs.RAST.CDS.3350 or ERR2230151.contigs.RAST.CDS.1131 or ERR2230151.contigs.RAST.CDS.1841 or ERR2230151.contigs.RAST.CDS.1842

4. Glycine Hydroxymethyltransferase, Reversible, EC 2.1.2.1
   L-serine + 5,6,7,8-Tetrahydrofolate <=> Glycine + H2O + 5,10-Methylenetetrahydrofolate  (cytoplasm)
   Genes: ERR2230151.contigs.RAST.CDS.1279

5. glycine-cleavage complex, EC 1.4.4.2
   Glycine + H+ + Lipoylprotein => S-Aminomethyldihydrolipoylprotein + CO2  (cytoplasm)
   Genes: ERR2230151.contigs.RAST.CDS.2745 or ERR2230151.contigs.RAST.CDS.2744

6. glycine cleavage complex, EC 2.1.2.10
   S-Aminomethyldihydrolipoylprotein + 5,6,7,8-Tetrahydrofolate => Dihydrolipolprotein + 5,10-Methylenetetrahydrofolate + Ammonium  (cytoplasm)
   Genes: ERR2230151.contigs.RAST.CDS.2743 and ERR2230151.contigs.RAST.CDS.2742

7. glycine-cleavage complex, EC 1.8.1.4
   Dihydrolipolprotein + NAD+ => H+ + Lipoylprotein + NADH  (cytoplasm)
   Genes: ERR2230151.contigs.RAST.CDS.3842 or ERR2230151.contigs.RAST.CDS.2747 or (unknown gene and ERR2230151.contigs.RAST.CDS.2743) or (ERR2230151.contigs.RAST.CDS.2743 and ERR2230151.contigs.RAST.CDS.2745 and ERR2230151.contigs.RAST.CDS.2744)

8. Threonine Aldolase, EC 4.1.2.5
   L-threonine <=> Acetaldehyde + Glycine  (cytoplasm)
   Genes: ERR2230151.contigs.RAST.CDS.3043 or ERR2230151.contigs.RAST.CDS.1194

9. glycerate dehydrogenase, EC 1.1.1.29
   H+ + 3-hydroxypyruvate + NADH <=> D-glycerate + NAD+  (cytoplasm)
   Genes: ERR2230151.contigs.RAST.CDS.3492

10. Glycerate dehydrogenase (NADP), EC 1.1.1.79, 1.1.1.81
   H+ + 3-hydroxypyruvate + NADPH <=> D-glycerate + NADP+  (cytoplasm)
   Genes: ERR2230151.contigs.RAST.CDS.3492

11. homoserine dehydrogenase (NADH), EC 1.1.1.3
   L-homoserine + NAD+ <=> L-Aspartate 4-semialdehyde + H+ + NADH  (cytoplasm)
   Genes: ERR2230151.contigs.RAST.CDS.1690 or ERR2230151.contigs.RAST.CDS.2309

12. homoserine dehydrogenase (NADPH), EC 1.1.1.3
   L-homoserine + NADP+ <=> L-Aspartate 4-semialdehyde + H+ + NADPH  (cytoplasm)
   Genes: ERR2230151.contigs.RAST.CDS.2309 or ERR2230151.contigs.RAST.CDS.1690

13. 3-Phospho-D-glycerateNAD+ 2-oxidoreductase, EC 1.1.1.95
   3-Phospho-D-glycerate + NAD+ <=> 3-phosphonatooxypyruvate(3-) + H+ + NADH  (cytoplasm)
   Genes: ERR2230151.contigs.RAST.CDS.200 or ERR2230151.contigs.RAST.CDS.210 or ERR2230151.contigs.RAST.CDS.222 or ERR2230151.contigs.RAST.CDS.3091 or ERR2230151.contigs.RAST.CDS.1979 or ERR2230151.contigs.RAST.CDS.97 or ERR2230151.contigs.RAST.CDS.2333 or ERR2230151.contigs.RAST.CDS.2750

14. Phosphoserine Transaminase, EC 2.6.1.52
   3-phosphonatooxypyruvate(3-) + L-glutamate => 2-Oxoglutarate + O-Phospho-L-serine  (cytoplasm)
   Genes: ERR2230151.contigs.RAST.CDS.1980

15. Threonine Synthase, EC 4.2.3.1
   H2O + O-phosphonato-L-homoserine(2-) => phosphate + L-threonine  (cytoplasm)
   Genes: ERR2230151.contigs.RAST.CDS.2083

16. L-Threonine Deaminase, EC 4.3.1.19
   L-threonine => 2-Oxobutanoate + Ammonium  (cytoplasm)
   Genes: ERR2230151.contigs.RAST.CDS.4359 or ERR2230151.contigs.RAST.CDS.346

Genes: ERR2230151.contigs.RAST.CDS.2942, ERR2230151.contigs.RAST.CDS.3162, ERR2230151.contigs.RAST.CDS.1691, ERR2230151.contigs.RAST.CDS.3111, ERR2230151.contigs.RAST.CDS.3350, ERR2230151.contigs.RAST.CDS.1131, ERR2230151.contigs.RAST.CDS.1841, ERR2230151.contigs.RAST.CDS.1842, ERR2230151.contigs.RAST.CDS.2745, ERR2230151.contigs.RAST.CDS.2744, ERR2230151.contigs.RAST.CDS.2743, ERR2230151.contigs.RAST.CDS.2742, ERR2230151.contigs.RAST.CDS.3842, ERR2230151.contigs.RAST.CDS.2747, ERR2230151.contigs.RAST.CDS.1279, ERR2230151.contigs.RAST.CDS.3492, ERR2230151.contigs.RAST.CDS.1690, ERR2230151.contigs.RAST.CDS.2309, ERR2230151.contigs.RAST.CDS.200, ERR2230151.contigs.RAST.CDS.210, ERR2230151.contigs.RAST.CDS.222, ERR2230151.contigs.RAST.CDS.3091, ERR2230151.contigs.RAST.CDS.1979, ERR2230151.contigs.RAST.CDS.97, ERR2230151.contigs.RAST.CDS.2333, ERR2230151.contigs.RAST.CDS.2750, ERR2230151.contigs.RAST.CDS.1980, ERR2230151.contigs.RAST.CDS.3043, ERR2230151.contigs.RAST.CDS.1194, ERR2230151.contigs.RAST.CDS.4359, ERR2230151.contigs.RAST.CDS.346, ERR2230151.contigs.RAST.CDS.2083

Subsystem: Glycine, serine, alanine, and threonine metabolism